BOFsensitivity_HTf1 (jdtibochab/sensitivityAnalysis): Nitrogen metabolism
Organism: an organism or community that the file does not name
10 reactions and 13 genes.

1. acetamidase, EC 3.5.1.4
   acetamide + H2O -> Acetate + H+ + Ammonium  (cytoplasm)
   Genes: (genemark_Scaffold_528-abinit-gene-0.9) or (genemark_Scaffold_888-abinit-gene-0.36) or (genemark_Scaffold_89-abinit-gene-1.79)
   Note: No references. Subcellular localization prediction methods indicate that the reaction most likely takes place in the cytoplasm. Gene matches with C. variabilis and C. subellipsoidea were identified. Reaction from C. reinhardtii.

2. carbamoyl-phosphate synthase (ammonia), EC 6.3.4.16
   2 ATP + CO2 + H2O + Ammonium -> 2 ADP + Carbamoyl phosphate + 3 H+ + Phosphate  (chloroplast)
   Genes: augustus_masked_Scaffold_835-abinit-gene-0.5
   Note: No references. Subcellular localization prediction methods were unable to indicate which compartment the reaction takes place in, but BLAST results and gene homology indicate that the reaction probably takes place in the chloroplast. Gene matches with C. variabilis and C. subellipsoidea were identified. Reaction from C. reinhardtii.

3. glutamate synthase (NADPH), EC 1.4.1.14
   2-Oxoglutarate + L-Glutamine + H+ + Nicotinamide adenine dinucleotide phosphate - reduced -> 2 L-Glutamate + Nicotinamide adenine dinucleotide phosphate  (chloroplast)
   Genes: XM_002505480.1.2
   Note: De-Bashan et al. studied ammonium metabolism in Chlorella vulgaris and identified the glutamate synthase/glutamine synthestase pathway as the "major route for assimilation of ammonia when ammonia is in short supply."  Neighboring reactions are in the chloroplast, so it is placed in the chloroplast. A gene match with Micromonas sp. was idetified. Reaction from C. reinhardtii.

4. glycine synthase, EC 2.1.2.10
   CO2 + 5,10-Methylenetetrahydrofolate + Nicotinamide adenine dinucleotide - reduced + Ammonium -> Glycine + Nicotinamide adenine dinucleotide + 5,6,7,8-Tetrahydrofolate  (mitochondria)
   Genes: maker_Scaffold_801-augustus-gene-0.50
   Note: No references. Subcellular localization prediction methods indicate that the reaction most likely takes place in the mitochondrion. Gene matches with C. variabilis, C. subellipsoidea, and C. reinhardtii were identified. Reaction from C. reinhardtii.

5. nitrite reductase (NO-forming), EC 1.7.2.1
   Ferrocytochrome c + 2 H+ + Nitrite -> Ferricytochrome c + H2O + Nitric oxide  (chloroplast)
   Note: Enzyme studied in Chlorella strains and in Chlorella vulgaris

6. Ammonia:ferredoxin oxidoreductase, EC 1.7.7.1
   6 Reduced ferredoxin + 8 H+ + Nitrite -> 6 Oxidized ferredoxin + 2 H2O + Ammonium  (chloroplast)
   Genes: (maker_Scaffold_390-augustus-gene-0.118 and maker_Scaffold_1065-augustus-gene-0.34) or (maker_Scaffold_390-augustus-gene-0.118 and augustus_masked_Scaffold_10-abinit-gene-0.1) or (maker_Scaffold_390-augustus-gene-0.118 and augustus_masked_Scaffold_116-abinit-gene-0.3) or (maker_Scaffold_390-augustus-gene-0.118 and augustus_masked_Scaffold_724-abinit-gene-0.14)
   Note: Kanno et al. used hydrophobic chromatography to separate Chlorella vulgaris ferredoxin into three components. They purify and characterize three ferredoxin isoforms and compare them to three enzymes isolated from higher plants: ferredoxin-NADP reductase, nitrite reductase, and sulfite reductase. Subcellular localization prediction methods indicated that the reaction most likely takes place in mitochodrion, but neighboring reactions and homology with C. reinhardtii suggests the reaction is in the chloroplast. For this reason, the reaction is placed in the chloroplast. Gene matches with C. varia

7. nitric oxide, NADH2:oxygen oxidoreductase, EC 1.14.12.17
   Nicotinamide adenine dinucleotide - reduced + 2 Nitric oxide + 2 O2 -> H+ + Nicotinamide adenine dinucleotide + 2 Nitrate  (cytoplasm)

8. nitrate reductase (NADH), EC 1.7.1.1
   H+ + Nicotinamide adenine dinucleotide - reduced + Nitrate -> H2O + Nicotinamide adenine dinucleotide + Nitrite  (cytoplasm)
   Genes: maker_Scaffold_390-augustus-gene-0.112
   Note: Solomonson et al. measured the effect of chlorate toxicity on a strain of C. vulgaris in the presence of NADH-nitrate oxidoreductase, which is present in crude extracts. Subcellular localization prediction methods indicate that the reaction most likely takes place in the cytoplasm. Gene matches with C. variabilis, C. subellipsoidea, and C. reinhardtii were identified. Reaction from C. reinhardtii.

9. nitric oxide, NADPH2:oxygen oxidoreductase, EC 1.14.12.17
   Nicotinamide adenine dinucleotide phosphate - reduced + 2 Nitric oxide + 2 O2 -> H+ + Nicotinamide adenine dinucleotide phosphate + 2 Nitrate  (cytoplasm)

10. urea carboxylase, mitochondria, EC 6.3.4.6
   ATP + Bicarbonate + Urea -> ADP + Allophanate + 2 H+ + Phosphate  (mitochondria)
   Genes: augustus_masked_Scaffold_805-abinit-gene-0.15
   Note: Smith et al. states that the presence of an ATP-dependent urease is well-documented. Subcellular localization prediction methods were unable to determine the location of the reaction, so it is placed in the mitochondrion due to homology with C. reinhardtii. Gene matches with C. vulgaris, C. subellipsoidea, and C. reinhardtii were identified. Reaction from C. reinhardtii.